A KEGG organism pathway
Organism: Rickettsia prowazekii BuV67-CWPP (Prokaryotes > Bacteria > Alphaproteobacteria > Rickettsia)
Derived from the reference map by orthology, which does not show that the pathway is active here.

Reactions:
L-Methionine => S-Adenosyl-L-methionine. Orthophosphate + Diphosphate + S-Adenosyl-L-methionine <=> ATP + L-Methionine + H2O (R00177, EC 2.5.1.6). Catalysed by S-adenosylmethionine synthetase: MA1_03760.
5'-Methylthioadenosine => S-Methyl-5-thio-D-ribose 1-phosphate. 5'-Methylthioadenosine + Orthophosphate <=> Adenine + S-Methyl-5-thio-D-ribose 1-phosphate (R01402, EC 2.4.2.28). Catalysed by purine-nucleoside/S-methyl-5'-thioadenosine phosphorylase / adenosine deaminase: MA1_02385.
L-Aspartate => 4-Phospho-L-aspartate. ATP + L-Aspartate <=> ADP + 4-Phospho-L-aspartate (R00480, EC 2.7.2.4). Catalysed by aspartate kinase: MA1_03635.
4-Phospho-L-aspartate => L-Aspartate 4-semialdehyde. L-Aspartate 4-semialdehyde + Orthophosphate + NADP+ <=> 4-Phospho-L-aspartate + NADPH + H+ (R02291, EC 1.2.1.11). Catalysed by aspartate-semialdehyde dehydrogenase: MA1_01535.
2-Oxobutanoate <=> (S)-2-Aminobutanoate. (S)-2-Aminobutanoate + 2-Oxoglutarate <=> 2-Oxobutanoate + L-Glutamate (R10991, EC 2.6.1.42). Catalysed by branched-chain amino acid aminotransferase: MA1_02080.
3-Sulfino-L-alanine => 3-Sulfinylpyruvate. 3-Sulfino-L-alanine + 2-Oxoglutarate <=> 3-Sulfinylpyruvate + L-Glutamate (R02619, EC 2.6.1.1). Catalysed by aspartate aminotransferase: MA1_00430.
L-Cysteine <=> Mercaptopyruvate. L-Cysteine + 2-Oxoglutarate <=> Mercaptopyruvate + Glutamate (R00896, EC 2.6.1.1). Catalysed by aspartate aminotransferase: MA1_00430.
L-Cysteate <=> 3-Sulfopyruvate. L-Cysteate + 2-Oxoglutarate <=> 3-Sulfopyruvate + L-Glutamate (R02433, EC 2.6.1.1). Catalysed by aspartate aminotransferase: MA1_00430.
(2R)-3-Sulfolactate <=> 3-Sulfopyruvate. (2R)-3-Sulfolactate + NAD+ <=> 3-Sulfopyruvate + NADH + H+ (R07136, EC 1.1.1.37). Catalysed by malate dehydrogenase: MA1_01830.

Compounds on the reference map, across all species:
S-Adenosyl-L-methionine; S-Adenosyl-L-homocysteine; Pyruvate; L-Alanine; L-Aspartate; Glutathione; Sulfate; L-Serine; L-Methionine; Sulfite; L-Cysteine; 2-Oxobutanoate; L-Homocysteine; 5'-Methylthioadenosine; 3-Phospho-D-glycerate; L-Homoserine; Hydrogen sulfide; Methanethiol; L-Aspartate 4-semialdehyde; L-Cystine; L-Cysteate; 3-Sulfino-L-alanine; D-Cysteine; Mercaptopyruvate; O-Acetyl-L-serine; O-Phospho-L-serine; O-Acetyl-L-homoserine; O-Phospho-L-homoserine; O-Succinyl-L-homoserine; S-Adenosylmethioninamine; 4-Methylthio-2-oxobutanoic acid; 1-Aminocyclopropane-1-carboxylate; L-Homocystine; Thiocysteine; Dehydroalanine; L-Cystathionine; (S)-2-Aminobutanoate; L-Methionine S-oxide; 4-Phospho-L-aspartate; 5-Methylthio-D-ribose; N-Formylmethionine; 3-Phosphonooxypyruvate; S-Inosyl-L-homocysteine; S-Ribosyl-L-homocysteine; S-Methyl-5-thio-D-ribose 1-phosphate; S-Methyl-5-thio-D-ribulose 1-phosphate; Nicotianamine; Aminoacyl-L-methionine; S-Glutathionyl-L-cysteine; 3-Sulfinylpyruvate; 3-Sulfopyruvate; 3-Mercaptolactate; S-Sulfo-L-cysteine; Ethylene; 3-(Methylthio)propanoate; Sulfur dioxide; 1-Deoxy-D-xylulose 5-phosphate; HSO3-; (S)-3-Sulfolactate; (2R)-3-Sulfolactate; 1,2-Dihydroxy-5-(methylthio)pent-1-en-3-one; 2,3-Diketo-5-methylthiopentyl-1-phosphate; 2-Hydroxy-3-keto-5-methylthiopentenyl-1-phosphate; N-Acyl-L-homoserine lactone; 5'-S-Methyl-5'-thioinosine; gamma-L-Glutamyl-L-2-aminobutyrate; Ophthalmate; S-Methyl-1-thio-D-xylulose 5-phosphate

This pathway is Cysteine and methionine metabolism - Rickettsia prowazekii BuV67-CWPP.
KEGG pathway rpo00270
Class: Metabolism > Amino acid metabolism

Cysteine and methionine are sulfur-containing amino acids. Cysteine is synthesized from serine through different pathways in different organism groups. In bacteria and plants, cysteine is converted from serine (via acetylserine) by transfer of hydrogen sulfide. In animals, methionine-derived homocysteine is used as sulfur source and its condensation product with serine (cystathionine) is converted to cysteine. Cysteine is metabolized to pyruvate in multiple routes. Methionine is an essential amino acid, which animals cannot synthesize. In bacteria and plants, methionine is synthesized from aspartate. S-Adenosylmethionine (SAM), synthesized from methionine and ATP, is a methyl group donor in many important transfer reactions including DNA methylation for regulation of gene expression. SAM may also be used to regenerate methionine in the methionine salvage pathway.

Related pathways:
Glycolysis / Gluconeogenesis; Alanine, aspartate and glutamate metabolism; Glycine, serine and threonine metabolism; Valine, leucine and isoleucine biosynthesis; Taurine and hypotaurine metabolism; Glutathione metabolism; Pyruvate metabolism; Propanoate metabolism; Pantothenate and CoA biosynthesis; Terpenoid backbone biosynthesis
